# Cardiolipin Biosynthesis CL(a-13:0/a-13:0/a-25:0/i-22:0)[rac] (SMP0356262)

Organism: Homo sapiens
Category: Metabolite Pathway / Metabolic

## Reactions among these elements
1. Dihydroxyacetone phosphate + NADH => Glycerol 3-phosphate + NAD; enzyme: Glycerol-3-phosphate dehydrogenase [NAD(+)], cytoplasmic (GPD1)
2. Anteisotridecanoyl-CoA + Glycerol 3-phosphate => Coenzyme A + LysoPA(a-13:0/0:0); enzyme: Glycerol-3-phosphate acyltransferase (GPAM)
3. LysoPA(a-13:0/0:0) + Anteisotridecanoyl-CoA => PA(a-13:0/a-13:0) + Coenzyme A; enzyme: 1-Acyl-sn-glycerol-3-phosphate acyltransferase epsilon (AGPAT5)
4. Cytidine triphosphate + PA(a-13:0/a-13:0) => Pyrophosphate + CDP-DG(a-13:0/a-13:0); enzyme: Phosphatidate cytidylyltransferase 2 (CDS2)
5. CDP-DG(a-13:0/a-13:0) + Glycerol 3-phosphate => PGP(a-13:0/a-13:0) + Cytidine monophosphate; enzyme: CDP-diacylglycerol--glycerol-3-phosphate 3-phosphatidyltransferase, mitochondrial (PGS1)

## Proteins
Glycerol-3-phosphate dehydrogenase [NAD(+)], cytoplasmic (GPD1, P21695); 1-Acyl-sn-glycerol-3-phosphate acyltransferase epsilon (AGPAT5, Q9NUQ2); Phosphatidate cytidylyltransferase 2 (CDS2, O95674); CDP-diacylglycerol--glycerol-3-phosphate 3-phosphatidyltransferase, mitochondrial (PGS1, Q32NB8); Phosphatidylglycerophosphatase and protein-tyrosine phosphatase 1 (PTPMT1, Q8WUK0); Cardiolipin synthase (CRLS1, Q9UJA2); Glycerol-3-phosphate acyltransferase

## Genes in the diagram
GPAM

## Metabolites
Anteisotridecanoyl-CoA; CDP-DG(a-13:0/a-13:0); CDP-DG(a-25:0/i-22:0); Coenzyme A; Cytidine monophosphate; Cytidine triphosphate; Dihydroxyacetone phosphate; Glycerol 3-phosphate; Hydrogen Ion; LysoPA(a-13:0/0:0); NAD; NADH; PA(a-13:0/a-13:0); PG(16:0/16:0); PGP(a-13:0/a-13:0); Phosphate; Pyrophosphate; Water

## Summary
Cardiolipin (CL) is an important component of the inner mitochondrial membrane where it constitutes about 20% of the total lipid composition. It is essential for the optimal function of numerous enzymes that are involved in mitochondrial energy metabolism (Wikipedia). Cardiolipin biosynthesis occurs mainly in the mitochondria, but there also exists an alternative synthesis route for CDP-diacylglycerol that takes place in the endoplasmic reticulum. This second route may supplement this pathway. All membrane-localized enzymes are coloured dark green in the image. First, dihydroxyacetone phosphate (or glycerone phosphate) from glycolysis is used by the cytosolic enzyme glycerol-3-phosphate dehydrogenase [NAD(+)] to synthesize sn-glycerol 3-phosphate. Second, the mitochondrial outer membrane enzyme glycerol-3-phosphate acyltransferase esterifies an acyl-group to the sn-1 position of sn-glycerol 3-phosphate to form 1-acyl-sn-glycerol 3-phosphate (lysophosphatidic acid or LPA). Third, the enzyme 1-acyl-sn-glycerol-3-phosphate acyltransferase converts LPA into phosphatidic acid (PA or 1,2-diacyl-sn-glycerol 3-phosphate) by esterifying an acyl-group to the sn-2 position of the glycerol backbone. PA is then transferred to the inner mitochondrial membrane to continue cardiolipin synthesis. Fourth, magnesium-dependent phosphatidate cytidylyltransferase catalyzes the conversion of PA into CDP-diacylglycerol. Fifth, CDP-diacylglycerol--glycerol-3-phosphate 3-phosphatidyltransferase synthesizes phosphatidylglycerophosphate (PGP). Sixth, phosphatidylglycerophosphatase and protein-tyrosine phosphatase dephosphorylates PGP to form phosphatidylglycerol (PG). Last, cardiolipin synthase catalyzes the synthesis of cardiolipin by transferring a phosphatidyl group from a second CDP-diacylglycerol to PG. It requires a divalent metal cation cofactor.

## References
PMID 16678169, PMID 21173190, PMID 22409430, PMID 16460752, PMID 24549054, PMID 7772607, PMID 14702039, PMID 17974005